bin20.mdl (vicru93/Community-scale-metabolic-modelling-in-AD): Fatty acid elongation
Organism: an organism or community that the file does not name
9 reactions and 2 genes.
The model file names no subsystems; reactions are grouped by the subsystem or pathway that their identifiers have in BiGG, VMH, KEGG or MetaCyc, so a group may be only a fragment of its pathway.

reaction | equation | compartment | EC | gene rule | PMID
rxn03245_c0: (S)-Hydroxydecanoyl-CoA hydro-lyase | (S)-Hydroxydecanoyl-CoA ⇌ H2O + (2E)-Decenoyl-CoA | cytosol | 4.2.1.74, 4.2.1.17 | bin20_SPAdes_re-assembly_contigs.fa_assembly.RAST.CDS.1576_mRNA and bin20_SPAdes_re-assembly_contigs.fa_assembly.RAST.CDS.1576 | -
rxn02911_c0: (S)-3-Hydroxydodecanoyl-CoA hydro-lyase | (S)-3-Hydroxydodecanoyl-CoA ⇌ H2O + (2E)-Dodecenoyl-CoA | cytosol | 4.2.1.74, 4.2.1.17 | bin20_SPAdes_re-assembly_contigs.fa_assembly.RAST.CDS.1576_mRNA and bin20_SPAdes_re-assembly_contigs.fa_assembly.RAST.CDS.1576 | -
rxn03240_c0: (S)-3-Hydroxyhexadecanoyl-CoA hydro-lyase | (S)-3-Hydroxyhexadecanoyl-CoA ⇌ H2O + (2E)-Hexadecenoyl-CoA | cytosol | 4.2.1.74, 4.2.1.17 | bin20_SPAdes_re-assembly_contigs.fa_assembly.RAST.CDS.1576_mRNA and bin20_SPAdes_re-assembly_contigs.fa_assembly.RAST.CDS.1576 | -
rxn03247_c0: (S)-Hydroxyoctanoyl-CoA hydro-lyase | (S)-Hydroxyoctanoyl-CoA ⇌ H2O + (2E)-Octenoyl-CoA | cytosol | 4.2.1.74, 4.2.1.17 | bin20_SPAdes_re-assembly_contigs.fa_assembly.RAST.CDS.1576_mRNA and bin20_SPAdes_re-assembly_contigs.fa_assembly.RAST.CDS.1576 | -
rxn03241_c0: (S)-3-Hydroxytetradecanoyl-CoA hydro-lyase | (S)-3-Hydroxytetradecanoyl-CoA ⇌ H2O + (2E)-Tetradecenoyl-CoA | cytosol | 4.2.1.74, 4.2.1.17 | bin20_SPAdes_re-assembly_contigs.fa_assembly.RAST.CDS.1576_mRNA and bin20_SPAdes_re-assembly_contigs.fa_assembly.RAST.CDS.1576 | -
rxn03250_c0: (S)-Hydroxyhexanoyl-CoA hydro-lyase | (S)-Hydroxyhexanoyl-CoA ⇌ H2O + (2E)-Hexenoyl-CoA | cytosol | 4.2.1.74, 4.2.1.-, 4.2.1.17 | bin20_SPAdes_re-assembly_contigs.fa_assembly.RAST.CDS.1576_mRNA and bin20_SPAdes_re-assembly_contigs.fa_assembly.RAST.CDS.1576 | -
rxn03239_c0: (S)-3-Hydroxyhexadecanoyl-CoA:NAD+ oxidoreductase | NAD + (S)-3-Hydroxyhexadecanoyl-CoA → 3-Oxopalmitoyl-CoA + NADH + H+ | cytosol | 1.1.1.211, 1.1.1.35 | - | -
rxn02804_c0: myristoyl-CoA:acetylCoA C-myristoyltransferase | CoA + 3-Oxopalmitoyl-CoA → Acetyl-CoA + Myristoyl-CoA | cytosol | 2.3.1.16, 2.3.1.155 | - | -
rxn09427_c0: fatty-acyl-CoA synthase (n-C18:0CoA) | 2 NADPH + 3 H+ + Malonyl-CoA + Palmitoyl-CoA → H2O + 2 NADP + CoA + CO2 + strcoa | cytosol | - | - | -